# Metabolic pathways - Roseimicrobium sp. ORNL1 (part 3 of 7)
KEGG pathway roo01100
Organism: Roseimicrobium sp. ORNL1 (Prokaryotes > Bacteria > Verrucomicrobiota > Roseimicrobium)
Genes are placed on KEGG's reference pathway by orthology. The organism may not use every step.

Reductive citrate cycle (Arnon-Buchanan cycle) (module M00173, partly present):
- Alternative to steps 2-3: Pyruvate <=> Oxaloacetate. ATP + Pyruvate + HCO3- <=> ADP + Orthophosphate + Oxaloacetate (R00344, EC 6.4.1.1). Catalysed by pyruvate carboxylase: G5S37_12830.
4. Oxaloacetate <=> (S)-Malate. Reaction R00342 (G5S37_07710), as in step 10 of module M00009.
5. (S)-Malate <=> Fumarate. Reaction R01082 (G5S37_13715), as in step 9 of module M00009.
6. Fumarate <=> Succinate. Reaction R02164 (G5S37_21555, G5S37_21560, G5S37_21550), as in step 8 of module M00009.
7. Succinate <=> Succinyl-CoA. Reaction R00405 (sucD, sucC), as in step 7 of module M00009.
8. Succinyl-CoA <=> 2-Oxoglutarate. Reaction R01197 (G5S37_02640, G5S37_02645), as in the alternative to steps 4-5 of module M00009.
9. 2-Oxoglutarate <=> Isocitrate. Reaction R00267 (icd), as in step 3 of module M00009.
10. Isocitrate <=> cis-Aconitate. Reaction R01900 (acnA), as in step 2 of module M00009.
11. cis-Aconitate <=> Citrate. Reaction R01325 (acnA), as in step 2 of module M00009.
12. Citrate <=> (3S)-Citryl-CoA. Reaction R01322. No gene is listed for this step.
13. (3S)-Citryl-CoA <=> Oxaloacetate + Acetyl-CoA. Reaction R00354. No gene is listed for this step.

De novo purine biosynthesis, PRPP + glutamine => IMP (module M00048, partly present):
1. 5-Phospho-alpha-D-ribose 1-diphosphate + L-Glutamine <=> 5-Phosphoribosylamine. 5-Phosphoribosylamine + Diphosphate + L-Glutamate <=> L-Glutamine + 5-Phospho-alpha-D-ribose 1-diphosphate + H2O (R01072, EC 2.4.2.14). Catalysed by amidophosphoribosyltransferase: G5S37_07655.
2. 5-Phosphoribosylamine <=> 5'-Phosphoribosylglycinamide. ATP + 5-Phosphoribosylamine + Glycine <=> ADP + Orthophosphate + 5'-Phosphoribosylglycinamide (R04144, EC 6.3.4.13). Catalysed by phosphoribosylamine---glycine ligase: purD (G5S37_07660).
3. 5'-Phosphoribosylglycinamide <=> 5'-Phosphoribosyl-N-formylglycinamide. 10-Formyltetrahydrofolate + 5'-Phosphoribosylglycinamide <=> Tetrahydrofolate + 5'-Phosphoribosyl-N-formylglycinamide (R04325, EC 2.1.2.2). Catalysed by phosphoribosylglycinamide formyltransferase 1: purN (G5S37_24480). Alternatively: Formate + ATP + 5'-Phosphoribosylglycinamide <=> ADP + Orthophosphate + 5'-Phosphoribosyl-N-formylglycinamide (R06974, EC 6.3.1.21). Catalysed by phosphoribosylglycinamide formyltransferase 2: purT (G5S37_05915).
4. 5'-Phosphoribosyl-N-formylglycinamide <=> 2-(Formamido)-N1-(5'-phosphoribosyl)acetamidine. ATP + 5'-Phosphoribosyl-N-formylglycinamide + L-Glutamine + H2O <=> ADP + Orthophosphate + 2-(Formamido)-N1-(5'-phosphoribosyl)acetamidine + L-Glutamate (R04463, EC 6.3.5.3). Catalysed by phosphoribosylformylglycinamidine synthase subunit PurQ / glutaminase: purQ (G5S37_07395); phosphoribosylformylglycinamidine synthase subunit PurSL: purL (G5S37_07390).
5. 2-(Formamido)-N1-(5'-phosphoribosyl)acetamidine <=> Aminoimidazole ribotide. ATP + 2-(Formamido)-N1-(5'-phosphoribosyl)acetamidine <=> ADP + Orthophosphate + Aminoimidazole ribotide (R04208, EC 6.3.3.1). Catalysed by phosphoribosylformylglycinamidine cyclo-ligase: purM (G5S37_07635).
6. Aminoimidazole ribotide <=> 5-Carboxyamino-1-(5-phospho-D-ribosyl)imidazole. Reaction R07404. No gene is listed for this step.
7. 5-Carboxyamino-1-(5-phospho-D-ribosyl)imidazole <=> 1-(5-Phospho-D-ribosyl)-5-amino-4-imidazolecarboxylate (R07405, EC 5.4.99.18). Catalysed by 5-(carboxyamino)imidazole ribonucleotide mutase: G5S37_07665, purE (G5S37_15585).
8. 1-(5-Phospho-D-ribosyl)-5-amino-4-imidazolecarboxylate <=> 1-(5'-Phosphoribosyl)-5-amino-4-(N-succinocarboxamide)-imidazole. ATP + 1-(5-Phospho-D-ribosyl)-5-amino-4-imidazolecarboxylate + L-Aspartate <=> ADP + Orthophosphate + 1-(5'-Phosphoribosyl)-5-amino-4-(N-succinocarboxamide)-imidazole (R04591, EC 6.3.2.6). Catalysed by phosphoribosylaminoimidazole-succinocarboxamide synthase: G5S37_27080.
9. 1-(5'-Phosphoribosyl)-5-amino-4-(N-succinocarboxamide)-imidazole <=> 1-(5'-Phosphoribosyl)-5-amino-4-imidazolecarboxamide. 1-(5'-Phosphoribosyl)-5-amino-4-(N-succinocarboxamide)-imidazole <=> Fumarate + 1-(5'-Phosphoribosyl)-5-amino-4-imidazolecarboxamide (R04559, EC 4.3.2.2). Catalysed by adenylosuccinate lyase: G5S37_23920.
10. 1-(5'-Phosphoribosyl)-5-amino-4-imidazolecarboxamide <=> 1-(5'-Phosphoribosyl)-5-formamido-4-imidazolecarboxamide. 10-Formyltetrahydrofolate + 1-(5'-Phosphoribosyl)-5-amino-4-imidazolecarboxamide <=> Tetrahydrofolate + 1-(5'-Phosphoribosyl)-5-formamido-4-imidazolecarboxamide (R04560, EC 2.1.2.3). Catalysed by phosphoribosylaminoimidazolecarboxamide formyltransferase / IMP cyclohydrolase: purH (G5S37_06280).
11. 1-(5'-Phosphoribosyl)-5-formamido-4-imidazolecarboxamide <=> IMP. IMP + H2O <=> 1-(5'-Phosphoribosyl)-5-formamido-4-imidazolecarboxamide (R01127, EC 3.5.4.10). Catalysed by phosphoribosylaminoimidazolecarboxamide formyltransferase / IMP cyclohydrolase: purH.

Histidine biosynthesis, PRPP => histidine (module M00026, partly present):
1. 5-Phospho-alpha-D-ribose 1-diphosphate <=> 1-(5-Phospho-D-ribosyl)-ATP. 1-(5-Phospho-D-ribosyl)-ATP + Diphosphate <=> ATP + 5-Phospho-alpha-D-ribose 1-diphosphate (R01071, EC 2.4.2.17). Catalysed by ATP phosphoribosyltransferase: G5S37_31725.
2. 1-(5-Phospho-D-ribosyl)-ATP <=> Phosphoribosyl-AMP. Reaction R04035. No gene is listed for this step.
3. Phosphoribosyl-AMP <=> 5-(5-Phospho-D-ribosylaminoformimino)-1-(5-phosphoribosyl)-imidazole-4-carboxamide. Phosphoribosyl-AMP + H2O <=> 5-(5-Phospho-D-ribosylaminoformimino)-1-(5-phosphoribosyl)-imidazole-4-carboxamide (R04037, EC 3.5.4.19). Catalysed by phosphoribosyl-AMP cyclohydrolase: hisI (G5S37_18215).
4. 5-(5-Phospho-D-ribosylaminoformimino)-1-(5-phosphoribosyl)-imidazole-4-carboxamide <=> N-(5'-Phospho-D-1'-ribulosylformimino)-5-amino-1-(5''-phospho-D-ribosyl)-4-imidazolecarboxamide (R04640, EC 5.3.1.16). Catalysed by phosphoribosylformimino-5-aminoimidazole carboxamide ribotide isomerase: hisA (G5S37_06550).
5. N-(5'-Phospho-D-1'-ribulosylformimino)-5-amino-1-(5''-phospho-D-ribosyl)-4-imidazolecarboxamide <=> D-erythro-1-(Imidazol-4-yl)glycerol 3-phosphate. N-(5'-Phospho-D-1'-ribulosylformimino)-5-amino-1-(5''-phospho-D-ribosyl)-4-imidazolecarboxamide + L-Glutamine <=> D-erythro-1-(Imidazol-4-yl)glycerol 3-phosphate + 1-(5'-Phosphoribosyl)-5-amino-4-imidazolecarboxamide + L-Glutamate (R04558, EC 4.3.2.10). Catalysed by imidazole glycerol-phosphate synthase subunit HisF: hisF (G5S37_28480); imidazole glycerol-phosphate synthase subunit HisH: hisH (G5S37_07480).
6. D-erythro-1-(Imidazol-4-yl)glycerol 3-phosphate <=> 3-(Imidazol-4-yl)-2-oxopropyl phosphate. D-erythro-1-(Imidazol-4-yl)glycerol 3-phosphate <=> 3-(Imidazol-4-yl)-2-oxopropyl phosphate + H2O (R03457, EC 4.2.1.19). Catalysed by imidazoleglycerol-phosphate dehydratase: hisB (G5S37_07475).
7. 3-(Imidazol-4-yl)-2-oxopropyl phosphate <=> L-Histidinol phosphate. L-Histidinol phosphate + 2-Oxoglutarate <=> 3-(Imidazol-4-yl)-2-oxopropyl phosphate + L-Glutamate (R03243, EC 2.6.1.9). Catalysed by histidinol-phosphate aminotransferase: G5S37_13970.
8. L-Histidinol phosphate <=> L-Histidinol. L-Histidinol phosphate + H2O <=> L-Histidinol + Orthophosphate (R03013, EC 3.1.3.15). Catalysed by histidinol-phosphatase (PHP family): G5S37_19305, G5S37_31840.
9. L-Histidinol <=> L-Histidinal. L-Histidinol + NAD+ <=> L-Histidinal + NADH + H+ (R03012, EC 1.1.1.23). Catalysed by histidinol dehydrogenase: hisD (G5S37_13995).
10. L-Histidinal <=> L-Histidine. L-Histidinal + H2O + NAD+ <=> L-Histidine + NADH + H+ (R01163, EC 1.1.1.23). Catalysed by histidinol dehydrogenase: hisD.

KDO2-lipid A biosynthesis, Raetz pathway, LpxL-LpxM type (module M00060, partly present):
1. UDP-N-acetyl-alpha-D-glucosamine <=> UDP-3-O-(3-hydroxytetradecanoyl)-N-acetylglucosamine. (3R)-3-Hydroxytetradecanoyl-[acyl-carrier protein] + UDP-N-acetyl-alpha-D-glucosamine <=> Acyl-carrier protein + UDP-3-O-(3-hydroxytetradecanoyl)-N-acetylglucosamine (R04567, EC 2.3.1.129). Catalysed by UDP-N-acetylglucosamine acyltransferase: lpxA (G5S37_21385), lpxA (G5S37_26125).
2. UDP-3-O-(3-hydroxytetradecanoyl)-N-acetylglucosamine <=> UDP-3-O-(3-hydroxytetradecanoyl)-D-glucosamine. UDP-3-O-(3-hydroxytetradecanoyl)-N-acetylglucosamine + H2O <=> UDP-3-O-(3-hydroxytetradecanoyl)-D-glucosamine + Acetate (R04587, EC 3.5.1.108). Catalysed by UDP-3-O-[3-hydroxymyristoyl] N-acetylglucosamine deacetylase / 3-hydroxyacyl-[acyl-carrier-protein] dehydratase: G5S37_26130.
3. UDP-3-O-(3-hydroxytetradecanoyl)-D-glucosamine <=> UDP-2,3-bis(3-hydroxytetradecanoyl)glucosamine. UDP-3-O-(3-hydroxytetradecanoyl)-D-glucosamine + (3R)-3-Hydroxytetradecanoyl-[acyl-carrier protein] <=> UDP-2,3-bis(3-hydroxytetradecanoyl)glucosamine + Acyl-carrier protein (R04550, EC 2.3.1.191). Catalysed by UDP-3-O-[3-hydroxymyristoyl] glucosamine N-acyltransferase: lpxD (G5S37_04300), lpxD (G5S37_20190).
4. UDP-2,3-bis(3-hydroxytetradecanoyl)glucosamine <=> Lipid X. UDP-2,3-bis(3-hydroxytetradecanoyl)glucosamine + H2O <=> UMP + Lipid X (R04549, EC 3.6.1.54). Catalysed by UDP-2,3-diacylglucosamine hydrolase: G5S37_17425; UDP-2,3-diacylglucosamine hydrolase: G5S37_06105.
5. UDP-2,3-bis(3-hydroxytetradecanoyl)glucosamine + Lipid X <=> Lipid A disaccharide. UDP-2,3-bis(3-hydroxytetradecanoyl)glucosamine + Lipid X <=> UDP + Lipid A disaccharide (R04606, EC 2.4.1.182). Catalysed by lipid-A-disaccharide synthase: lpxB (G5S37_06090).
6. Lipid A disaccharide <=> 2,3,2'3'-Tetrakis(3-hydroxytetradecanoyl)-D-glucosaminyl-1,6-beta-D-glucosamine 1,4'-bisphosphate. ATP + Lipid A disaccharide <=> ADP + 2,3,2'3'-Tetrakis(3-hydroxytetradecanoyl)-D-glucosaminyl-1,6-beta-D-glucosamine 1,4'-bisphosphate (R04657, EC 2.7.1.130). Catalysed by tetraacyldisaccharide 4'-kinase: lpxK (G5S37_26145).
7. 2,3,2'3'-Tetrakis(3-hydroxytetradecanoyl)-D-glucosaminyl-1,6-beta-D-glucosamine 1,4'-bisphosphate <=> 3-Deoxy-D-manno-octulosonyl-lipid IV(A). 2,3,2'3'-Tetrakis(3-hydroxytetradecanoyl)-D-glucosaminyl-1,6-beta-D-glucosamine 1,4'-bisphosphate + CMP-3-deoxy-D-manno-octulosonate <=> 3-Deoxy-D-manno-octulosonyl-lipid IV(A) + CMP (R04658, EC 2.4.99.12). Catalysed by 3-deoxy-D-manno-octulosonic-acid transferase: G5S37_16050.
8. 3-Deoxy-D-manno-octulosonyl-lipid IV(A) <=> KDO2-lipid IVA. 3-Deoxy-D-manno-octulosonyl-lipid IV(A) + CMP-3-deoxy-D-manno-octulosonate <=> KDO2-lipid IVA + CMP (R05074, EC 2.4.99.13). Catalysed by 3-deoxy-D-manno-octulosonic-acid transferase: G5S37_16050.
9. KDO2-lipid IVA <=> Lauroyl-KDO2-lipid IV(A). Dodecanoyl-[acyl-carrier protein] + KDO2-lipid IVA <=> Lauroyl-KDO2-lipid IV(A) + Acyl-carrier protein (R05146, EC 2.3.1.241). Catalysed by Kdo2-lipid IVA lauroyltransferase/acyltransferase: G5S37_18520.
10. Lauroyl-KDO2-lipid IV(A) <=> KDO2-lipid A. Reaction R05075. No gene is listed for this step.

Lysine biosynthesis, succinyl-DAP pathway, aspartate => lysine (module M00016, partly present):
1. L-Aspartate <=> 4-Phospho-L-aspartate. Reaction R00480 (G5S37_03805, G5S37_28170), as in step 1 of module M00527.
2. 4-Phospho-L-aspartate <=> L-Aspartate 4-semialdehyde. Reaction R02291 (G5S37_29985), as in step 2 of module M00527.
3. L-Aspartate 4-semialdehyde <=> (2S,4S)-4-Hydroxy-2,3,4,5-tetrahydrodipicolinate. Reaction R10147 (G5S37_18745), as in step 3 of module M00527.
4. (2S,4S)-4-Hydroxy-2,3,4,5-tetrahydrodipicolinate <=> 2,3,4,5-Tetrahydrodipicolinate. Reaction R04198 (G5S37_18750), as in step 4 of module M00527. Alternatively: Reaction R04199 (G5S37_18750), as in step 4 of module M00527.
5. 2,3,4,5-Tetrahydrodipicolinate <=> N-Succinyl-2-L-amino-6-oxoheptanedioate. Reaction R04365. No gene is listed for this step.
6. N-Succinyl-2-L-amino-6-oxoheptanedioate <=> N-Succinyl-LL-2,6-diaminoheptanedioate. N-Succinyl-LL-2,6-diaminoheptanedioate + 2-Oxoglutarate <=> N-Succinyl-2-L-amino-6-oxoheptanedioate + L-Glutamate (R04475, EC 2.6.1.17). Catalysed by acetylornithine/N-succinyldiaminopimelate aminotransferase: G5S37_24665.
7. N-Succinyl-LL-2,6-diaminoheptanedioate <=> LL-2,6-Diaminoheptanedioate. N-Succinyl-LL-2,6-diaminoheptanedioate + H2O <=> Succinate + LL-2,6-Diaminoheptanedioate (R02734, EC 3.5.1.18). Catalysed by succinyl-diaminopimelate desuccinylase: G5S37_27100, G5S37_29265.
8. LL-2,6-Diaminoheptanedioate <=> meso-2,6-Diaminoheptanedioate. Reaction R02735 (G5S37_18735), as in step 6 of module M00527.
9. meso-2,6-Diaminoheptanedioate <=> L-Lysine. Reaction R00451 (lysA), as in step 7 of module M00527.

Methionine biosynthesis, aspartate => homoserine => methionine (module M00017, partly present):
1. L-Aspartate <=> 4-Phospho-L-aspartate. Reaction R00480 (G5S37_03805, G5S37_28170), as in step 1 of module M00527.
2. 4-Phospho-L-aspartate <=> L-Aspartate 4-semialdehyde. Reaction R02291 (G5S37_29985), as in step 2 of module M00527.
3. L-Aspartate 4-semialdehyde <=> L-Homoserine. Reaction R01773 (G5S37_31350), as in step 3 of module M00018. Alternatively: Reaction R01775 (G5S37_31350), as in step 3 of module M00018.
4. L-Homoserine <=> O-Succinyl-L-homoserine. Succinyl-CoA + L-Homoserine <=> CoA + O-Succinyl-L-homoserine (R01777, EC 2.3.1.46). Catalysed by homoserine O-acetyltransferase/O-succinyltransferase: G5S37_08525.
5. O-Succinyl-L-homoserine <=> L-Cystathionine. O-Succinyl-L-homoserine + L-Cysteine <=> L-Cystathionine + Succinate (R03260, EC 2.5.1.48). Catalysed by cystathionine gamma-synthase: G5S37_08180.
6. From the product of step 3: L-Homoserine <=> O-Phospho-L-homoserine. Reaction R01771 (thrB), as in step 4 of module M00018.
7. O-Phospho-L-homoserine <=> L-Cystathionine. Reaction R13363. No gene is listed for this step.
8. L-Cystathionine <=> L-Homocysteine. Reaction R01286. No gene is listed for this step.
9. L-Homocysteine <=> L-Methionine. 5-Methyltetrahydrofolate + L-Homocysteine <=> Tetrahydrofolate + L-Methionine (R00946, EC 2.1.1.13). Catalysed by 5-methyltetrahydrofolate--homocysteine methyltransferase: metH (G5S37_29080). Alternatively: 5-Methyltetrahydropteroyltri-L-glutamate + L-Homocysteine <=> Tetrahydropteroyltri-L-glutamate + L-Methionine (R04405, EC 2.1.1.14). Catalysed by 5-methyltetrahydropteroyltriglutamate--homocysteine methyltransferase: G5S37_08865, metE (G5S37_12140), G5S37_20410.

Riboflavin biosynthesis, plants and bacteria, GTP => riboflavin/FMN/FAD (module M00125, partly present):
1. GTP <=> 2,5-Diamino-6-(5-phospho-D-ribosylamino)pyrimidin-4(3H)-one. GTP + 4 H2O <=> Formate + 2,5-Diamino-6-(5-phospho-D-ribosylamino)pyrimidin-4(3H)-one + 2 Orthophosphate (R00425, EC 3.5.4.25). Catalysed by 3,4-dihydroxy 2-butanone 4-phosphate synthase / GTP cyclohydrolase II: G5S37_14440.
2. 2,5-Diamino-6-(5-phospho-D-ribosylamino)pyrimidin-4(3H)-one <=> 5-Amino-6-(5'-phosphoribosylamino)uracil. 2,5-Diamino-6-(5-phospho-D-ribosylamino)pyrimidin-4(3H)-one + H2O <=> 5-Amino-6-(5'-phosphoribosylamino)uracil + Ammonia (R03459, EC 3.5.4.26). Catalysed by diaminohydroxyphosphoribosylaminopyrimidine deaminase / 5-amino-6-(5-phosphoribosylamino)uracil reductase: ribD (G5S37_28065).
3. 5-Amino-6-(5'-phosphoribosylamino)uracil <=> 5-Amino-6-(5'-phospho-D-ribitylamino)uracil. 5-Amino-6-(5'-phospho-D-ribitylamino)uracil + NADP+ <=> 5-Amino-6-(5'-phosphoribosylamino)uracil + NADPH + H+ (R03458, EC 1.1.1.193). Catalysed by diaminohydroxyphosphoribosylaminopyrimidine deaminase / 5-amino-6-(5-phosphoribosylamino)uracil reductase: ribD.
4. 5-Amino-6-(5'-phospho-D-ribitylamino)uracil <=> 5-Amino-6-(1-D-ribitylamino)uracil. Reaction R07280. No gene is listed for this step.
5. New starting compound: D-Ribulose 5-phosphate <=> L-3,4-Dihydroxybutan-2-one 4-phosphate. D-Ribulose 5-phosphate <=> L-3,4-Dihydroxybutan-2-one 4-phosphate + Formate (R07281, EC 4.1.99.12). Catalysed by 3,4-dihydroxy 2-butanone 4-phosphate synthase / GTP cyclohydrolase II: G5S37_14440.
6. 5-Amino-6-(1-D-ribitylamino)uracil + L-3,4-Dihydroxybutan-2-one 4-phosphate <=> 6,7-Dimethyl-8-(D-ribityl)lumazine. 5-Amino-6-(1-D-ribitylamino)uracil + L-3,4-Dihydroxybutan-2-one 4-phosphate <=> 6,7-Dimethyl-8-(D-ribityl)lumazine + 2 H2O + Orthophosphate (R04457, EC 2.5.1.78). Catalysed by 6,7-dimethyl-8-ribityllumazine synthase: ribH (G5S37_14445).
7. 6,7-Dimethyl-8-(D-ribityl)lumazine <=> Riboflavin. 2 6,7-Dimethyl-8-(D-ribityl)lumazine <=> Riboflavin + 5-Amino-6-(1-D-ribitylamino)uracil (R00066, EC 2.5.1.9). Catalysed by riboflavin synthase: G5S37_30020.
8. Riboflavin <=> FMN. ATP + Riboflavin <=> ADP + FMN (R00549, EC 2.7.1.26). Catalysed by riboflavin kinase / FMN adenylyltransferase: G5S37_16485.
9. FMN <=> FAD. ATP + FMN <=> Diphosphate + FAD (R00161, EC 2.7.7.2). Catalysed by riboflavin kinase / FMN adenylyltransferase: G5S37_16485.

C5 isoprenoid biosynthesis, non-mevalonate pathway (module M00096, partly present):
1. D-Glyceraldehyde 3-phosphate + Pyruvate <=> 1-Deoxy-D-xylulose 5-phosphate. Pyruvate + D-Glyceraldehyde 3-phosphate <=> 1-Deoxy-D-xylulose 5-phosphate + CO2 (R05636, EC 2.2.1.7). Catalysed by 1-deoxy-D-xylulose-5-phosphate synthase: dxs (G5S37_00795).
2. 1-Deoxy-D-xylulose 5-phosphate <=> 2-C-Methyl-D-erythritol 4-phosphate. 2-C-Methyl-D-erythritol 4-phosphate + NADP+ <=> 1-Deoxy-D-xylulose 5-phosphate + NADPH + H+ (R05688, EC 1.1.1.267). Catalysed by 1-deoxy-D-xylulose-5-phosphate reductoisomerase: G5S37_24050.
3. 2-C-Methyl-D-erythritol 4-phosphate <=> 4-(Cytidine 5'-diphospho)-2-C-methyl-D-erythritol. 2-C-Methyl-D-erythritol 4-phosphate + CTP <=> 4-(Cytidine 5'-diphospho)-2-C-methyl-D-erythritol + Diphosphate (R05633, EC 2.7.7.60). Catalysed by 2-C-methyl-D-erythritol 4-phosphate cytidylyltransferase: ispD (G5S37_27540).
4. 4-(Cytidine 5'-diphospho)-2-C-methyl-D-erythritol <=> 2-Phospho-4-(cytidine 5'-diphospho)-2-C-methyl-D-erythritol. 4-(Cytidine 5'-diphospho)-2-C-methyl-D-erythritol + ATP <=> 2-Phospho-4-(cytidine 5'-diphospho)-2-C-methyl-D-erythritol + ADP (R05634, EC 2.7.1.148). Catalysed by 4-diphosphocytidyl-2-C-methyl-D-erythritol kinase: ispE (G5S37_17275).
5. 2-Phospho-4-(cytidine 5'-diphospho)-2-C-methyl-D-erythritol <=> 2-C-Methyl-D-erythritol 2,4-cyclodiphosphate. 2-Phospho-4-(cytidine 5'-diphospho)-2-C-methyl-D-erythritol <=> 2-C-Methyl-D-erythritol 2,4-cyclodiphosphate + CMP (R05637, EC 4.6.1.12). Catalysed by 2-C-methyl-D-erythritol 2,4-cyclodiphosphate synthase: G5S37_07510.
6. 2-C-Methyl-D-erythritol 2,4-cyclodiphosphate <=> 1-Hydroxy-2-methyl-2-butenyl 4-diphosphate. 2-C-Methyl-D-erythritol 2,4-cyclodiphosphate + 2 Reduced ferredoxin <=> 1-Hydroxy-2-methyl-2-butenyl 4-diphosphate + H2O + 2 Oxidized ferredoxin (R08689, EC 1.17.7.1). Catalysed by (E)-4-hydroxy-3-methylbut-2-enyl-diphosphate synthase: ispG (G5S37_30260). Alternatively: 1-Hydroxy-2-methyl-2-butenyl 4-diphosphate + H2O + Oxidized flavodoxin <=> 2-C-Methyl-D-erythritol 2,4-cyclodiphosphate + Reduced flavodoxin (R10859, EC 1.17.7.3). Catalysed by (E)-4-hydroxy-3-methylbut-2-enyl-diphosphate synthase: ispG.
7. 1-Hydroxy-2-methyl-2-butenyl 4-diphosphate <=> Isopentenyl diphosphate. 1-Hydroxy-2-methyl-2-butenyl 4-diphosphate + 2 Reduced ferredoxin + 2 H+ <=> Isopentenyl diphosphate + 2 Oxidized ferredoxin + H2O (R05884, EC 1.17.7.4). Catalysed by 4-hydroxy-3-methylbut-2-en-1-yl diphosphate reductase: ispH (G5S37_22805), G5S37_26090.
8. Isopentenyl diphosphate <=> Dimethylallyl diphosphate. Reaction R01123. No gene is listed for this step.

Pimeloyl-ACP biosynthesis, BioC-BioH pathway, malonyl-ACP => pimeloyl-ACP (module M00572, partly present):
1. Malonyl-[acyl-carrier protein] <=> Malonyl-[acp] methyl ester. Reaction R09543. No gene is listed for this step.
2. Malonyl-[acp] methyl ester <=> 3-Ketoglutaryl-[acp] methyl ester. Malonyl-[acp] methyl ester + Malonyl-[acyl-carrier protein] <=> 3-Ketoglutaryl-[acp] methyl ester + CO2 + Acyl-carrier protein (R10115, EC 2.3.1.179). Catalysed by 3-oxoacyl-[acyl-carrier-protein] synthase II: G5S37_18050, fabF, G5S37_22135.
3. 3-Ketoglutaryl-[acp] methyl ester <=> 3-Hydroxyglutaryl-[acp] methyl ester. 3-Ketoglutaryl-[acp] methyl ester + NADPH + H+ <=> 3-Hydroxyglutaryl-[acp] methyl ester + NADP+ (R10116, EC 1.1.1.100). Catalysed by 3-oxoacyl-[acyl-carrier protein] reductase: G5S37_03480, G5S37_10220, G5S37_12770, fabG, G5S37_22145, G5S37_26990, G5S37_27350.
4. 3-Hydroxyglutaryl-[acp] methyl ester <=> Enoylglutaryl-[acp] methyl ester. 3-Hydroxyglutaryl-[acp] methyl ester <=> Enoylglutaryl-[acp] methyl ester + H2O (R10117, EC 4.2.1.59). Catalysed by 3-hydroxyacyl-[acyl-carrier-protein] dehydratase: G5S37_12190.
5. Enoylglutaryl-[acp] methyl ester <=> Glutaryl-[acp] methyl ester. Enoylglutaryl-[acp] methyl ester + NADPH + H+ <=> Glutaryl-[acp] methyl ester + NADP+ (R10118, EC 1.3.1.10). Catalysed by enoyl-[acyl-carrier protein] reductase I: G5S37_31590.
6. Glutaryl-[acp] methyl ester <=> 3-Ketopimeloyl-[acp] methyl ester. Glutaryl-[acp] methyl ester + Malonyl-[acyl-carrier protein] <=> 3-Ketopimeloyl-[acp] methyl ester + CO2 + Acyl-carrier protein (R10119, EC 2.3.1.179). Catalysed by 3-oxoacyl-[acyl-carrier-protein] synthase II: G5S37_18050, fabF, G5S37_22135.
7. 3-Ketopimeloyl-[acp] methyl ester <=> 3-Hydroxypimeloyl-[acp] methyl ester. 3-Ketopimeloyl-[acp] methyl ester + NADPH + H+ <=> 3-Hydroxypimeloyl-[acp] methyl ester + NADP+ (R10120, EC 1.1.1.100). Catalysed by 3-oxoacyl-[acyl-carrier protein] reductase: G5S37_03480, G5S37_10220, G5S37_12770, fabG, G5S37_22145, G5S37_26990, G5S37_27350.
8. 3-Hydroxypimeloyl-[acp] methyl ester <=> Enoylpimeloyl-[acp] methyl ester. 3-Hydroxypimeloyl-[acp] methyl ester <=> Enoylpimeloyl-[acp] methyl ester + H2O (R10121, EC 4.2.1.59). Catalysed by 3-hydroxyacyl-[acyl-carrier-protein] dehydratase: G5S37_12190.
9. Enoylpimeloyl-[acp] methyl ester <=> Pimeloyl-[acyl-carrier protein] methyl ester. Enoylpimeloyl-[acp] methyl ester + NADPH + H+ <=> Pimeloyl-[acyl-carrier protein] methyl ester + NADP+ (R10122, EC 1.3.1.10). Catalysed by enoyl-[acyl-carrier protein] reductase I: G5S37_31590.
10. Pimeloyl-[acyl-carrier protein] methyl ester <=> Pimeloyl-[acyl-carrier protein]. Reaction R09725. No gene is listed for this step.

Tryptophan biosynthesis, chorismate => tryptophan (module M00023, partly present):
1. Chorismate <=> Anthranilate. Chorismate + Ammonia <=> Anthranilate + Pyruvate + H2O (R00985, EC 4.1.3.27). Catalysed by anthranilate synthase component I: trpE (G5S37_25795). Alternatively: Chorismate + L-Glutamine <=> Anthranilate + Pyruvate + L-Glutamate (R00986, EC 4.1.3.27). Catalysed by anthranilate synthase component I: trpE.
2. Anthranilate <=> N-(5-Phospho-D-ribosyl)anthranilate. N-(5-Phospho-D-ribosyl)anthranilate + Diphosphate <=> Anthranilate + 5-Phospho-alpha-D-ribose 1-diphosphate (R01073, EC 2.4.2.18). Catalysed by anthranilate phosphoribosyltransferase: trpD (G5S37_26360).
3. N-(5-Phospho-D-ribosyl)anthranilate <=> 1-(2-Carboxyphenylamino)-1-deoxy-D-ribulose 5-phosphate (R03509, EC 5.3.1.24). Catalysed by phosphoribosylanthranilate isomerase: G5S37_21260.
4. 1-(2-Carboxyphenylamino)-1-deoxy-D-ribulose 5-phosphate <=> Indoleglycerol phosphate. 1-(2-Carboxyphenylamino)-1-deoxy-D-ribulose 5-phosphate <=> Indoleglycerol phosphate + CO2 + H2O (R03508, EC 4.1.1.48). Catalysed by indole-3-glycerol phosphate synthase: trpC (G5S37_17140).
5. Indoleglycerol phosphate <=> L-Tryptophan. L-Serine + Indoleglycerol phosphate <=> L-Tryptophan + D-Glyceraldehyde 3-phosphate + H2O (R02722, EC 4.2.1.20). Catalysed by tryptophan synthase alpha chain: G5S37_18730; tryptophan synthase beta chain: trpB (G5S37_00910).

Formaldehyde assimilation, serine pathway (module M00346, partly present):
1. Glycine <=> L-Serine. 5,10-Methylenetetrahydrofolate + Glycine + H2O <=> Tetrahydrofolate + L-Serine (R00945, EC 2.1.2.1). Catalysed by glycine hydroxymethyltransferase: G5S37_03050, G5S37_21940.
2. L-Serine <=> Hydroxypyruvate. Reaction R00588. No gene is listed for this step.
3. Hydroxypyruvate <=> D-Glycerate. D-Glycerate + NAD+ <=> Hydroxypyruvate + NADH + H+ (R01388, EC 1.1.1.29). Catalysed by glycerate dehydrogenase: G5S37_12855.
4. D-Glycerate <=> 2-Phospho-D-glycerate. D-Glycerate + ATP <=> 2-Phospho-D-glycerate + ADP (R08572, EC 2.7.1.165). Catalysed by glycerate 2-kinase: G5S37_05790.
5. 2-Phospho-D-glycerate <=> Phosphoenolpyruvate. Reaction R00658 (eno), as in step 9 of module M00001.
6. Phosphoenolpyruvate <=> Oxaloacetate. Reaction R00345 (G5S37_04500), as in step 3 of module M00173.
7. Oxaloacetate <=> (S)-Malate. Reaction R00342 (G5S37_07710), as in step 10 of module M00009.
8. (S)-Malate <=> L-Malyl-CoA. Reaction R01256. No gene is listed for this step.
9. L-Malyl-CoA <=> Glyoxylate. Reaction R00473. No gene is listed for this step.
10. Glyoxylate <=> Glycine. Reaction R00588. No gene is listed for this step.

Thiamine biosynthesis, prokaryotes, AIR (+ DXP/tyrosine) => TMP/TPP (module M00127, partly present):
1. Sulfur-carrier protein <=> Adenylyl-[sulfur-carrier protein]. Reaction R07459. No gene is listed for this step.
2. Adenylyl-[sulfur-carrier protein] <=> Thiocarboxy-[sulfur-carrier protein]. Reaction R07461. No gene is listed for this step.
3. New starting compound: L-Tyrosine <=> Iminoglycine. L-Tyrosine + S-Adenosyl-L-methionine + Reduced acceptor <=> Iminoglycine + 4-Cresol + 5'-Deoxyadenosine + L-Methionine + Acceptor (R10246, EC 4.1.99.19). Catalysed by 2-iminoacetate synthase: thiH (G5S37_02670).
4. 1-Deoxy-D-xylulose 5-phosphate + Iminoglycine + Thiocarboxy-[sulfur-carrier protein] <=> 2-[(2R,5Z)-2-Carboxy-4-methylthiazol-5(2H)-ylidene]ethyl phosphate. 1-Deoxy-D-xylulose 5-phosphate + Iminoglycine + Thiocarboxy-[sulfur-carrier protein] <=> 2-[(2R,5Z)-2-Carboxy-4-methylthiazol-5(2H)-ylidene]ethyl phosphate + Sulfur-carrier protein + 2 H2O (R10247, EC 2.8.1.10). Catalysed by thiazole synthase: G5S37_01730.
5. 2-[(2R,5Z)-2-Carboxy-4-methylthiazol-5(2H)-ylidene]ethyl phosphate <=> 2-(2-Carboxy-4-methylthiazol-5-yl)ethyl phosphate. Reaction R09977. No gene is listed for this step.
6. New starting compound: Aminoimidazole ribotide <=> 4-Amino-2-methyl-5-(phosphooxymethyl)pyrimidine. Aminoimidazole ribotide + S-Adenosyl-L-methionine <=> 4-Amino-2-methyl-5-(phosphooxymethyl)pyrimidine + 5'-Deoxyadenosine + L-Methionine + Formate + CO (R03472, EC 4.1.99.17). Catalysed by phosphomethylpyrimidine synthase: thiC (G5S37_17030).
7. 4-Amino-2-methyl-5-(phosphooxymethyl)pyrimidine <=> 4-Amino-5-hydroxymethyl-2-methylpyrimidine diphosphate. ATP + 4-Amino-2-methyl-5-(phosphooxymethyl)pyrimidine <=> ADP + 4-Amino-5-hydroxymethyl-2-methylpyrimidine diphosphate (R04509, EC 2.7.4.7). Catalysed by hydroxymethylpyrimidine/phosphomethylpyrimidine kinase: thiD (G5S37_21615).
8. 4-Amino-5-hydroxymethyl-2-methylpyrimidine diphosphate + 2-(2-Carboxy-4-methylthiazol-5-yl)ethyl phosphate <=> Thiamin monophosphate. 4-Amino-5-hydroxymethyl-2-methylpyrimidine diphosphate + 2-(2-Carboxy-4-methylthiazol-5-yl)ethyl phosphate <=> Thiamin monophosphate + Diphosphate + CO2 (R10712, EC 2.5.1.3). Catalysed by thiamine-phosphate pyrophosphorylase: thiE (G5S37_24500).
9. Thiamin monophosphate <=> Thiamin diphosphate. ATP + Thiamin monophosphate <=> ADP + Thiamin diphosphate (R00617, EC 2.7.4.16). Catalysed by thiamine-monophosphate kinase: G5S37_24525.

De novo pyrimidine biosynthesis, glutamine (+ PRPP) => UMP (module M00051, partly present):
1. L-Glutamine <=> Carbamoyl phosphate. Reaction R00575 (carB, carA), as in step 2 of module M00978.
2. Carbamoyl phosphate <=> N-Carbamoyl-L-aspartate. Carbamoyl phosphate + L-Aspartate <=> Orthophosphate + N-Carbamoyl-L-aspartate (R01397, EC 2.1.3.2). Catalysed by aspartate carbamoyltransferase catalytic subunit: G5S37_07680.
3. N-Carbamoyl-L-aspartate <=> (S)-Dihydroorotate. (S)-Dihydroorotate + H2O <=> N-Carbamoyl-L-aspartate (R01993, EC 3.5.2.3). Catalysed by dihydroorotase: pyrC (G5S37_00520), G5S37_07690.
4. (S)-Dihydroorotate <=> Orotate. (S)-Dihydroorotate + Quinone <=> Orotate + Hydroquinone (R01868, EC 1.3.5.2). Catalysed by dihydroorotate dehydrogenase: G5S37_06665.
5. Orotate + 5-Phospho-alpha-D-ribose 1-diphosphate <=> Orotidine 5'-phosphate. Orotidine 5'-phosphate + Diphosphate <=> Orotate + 5-Phospho-alpha-D-ribose 1-diphosphate (R01870, EC 2.4.2.10). Catalysed by orotate phosphoribosyltransferase: pyrE (G5S37_09335), pyrE (G5S37_15150).
6. Orotidine 5'-phosphate <=> UMP. Orotidine 5'-phosphate <=> UMP + CO2 (R00965, EC 4.1.1.23). Catalysed by orotidine-5'-phosphate decarboxylase: pyrF (G5S37_07705).

Menaquinone biosynthesis, chorismate (+ polyprenyl-PP) => menaquinol (module M00116, partly present):
1. Chorismate <=> Isochorismate (R01717, EC 5.4.4.2). Catalysed by menaquinone-specific isochorismate synthase: G5S37_23825.
2. Isochorismate <=> 2-Succinyl-5-enolpyruvyl-6-hydroxy-3-cyclohexene-1-carboxylate. Isochorismate + 2-Oxoglutarate <=> 2-Succinyl-5-enolpyruvyl-6-hydroxy-3-cyclohexene-1-carboxylate + CO2 (R08165, EC 2.2.1.9). Catalysed by 2-succinyl-5-enolpyruvyl-6-hydroxy-3-cyclohexene-1-carboxylate synthase: menD (G5S37_23820).
3. 2-Succinyl-5-enolpyruvyl-6-hydroxy-3-cyclohexene-1-carboxylate <=> (1R,6R)-6-Hydroxy-2-succinylcyclohexa-2,4-diene-1-carboxylate. Reaction R08166. No gene is listed for this step.
4. (1R,6R)-6-Hydroxy-2-succinylcyclohexa-2,4-diene-1-carboxylate <=> 2-Succinylbenzoate. Reaction R04031. No gene is listed for this step.
5. 2-Succinylbenzoate <=> 2-Succinylbenzoyl-CoA. ATP + 2-Succinylbenzoate + CoA <=> AMP + Diphosphate + 2-Succinylbenzoyl-CoA (R04030, EC 6.2.1.26). Catalysed by o-succinylbenzoate---CoA ligase: G5S37_19795.
6. 2-Succinylbenzoyl-CoA <=> 1,4-Dihydroxy-2-naphthoyl-CoA. 2-Succinylbenzoyl-CoA <=> 1,4-Dihydroxy-2-naphthoyl-CoA + H2O (R07263, EC 4.1.3.36). Catalysed by naphthoate synthase: menB (G5S37_19775).
7. 1,4-Dihydroxy-2-naphthoyl-CoA <=> 1,4-Dihydroxy-2-naphthoate. Reaction R07262. No gene is listed for this step.
8. 1,4-Dihydroxy-2-naphthoate + all-trans-Polyprenyl diphosphate <=> Demethylmenaquinol. all-trans-Polyprenyl diphosphate + 1,4-Dihydroxy-2-naphthoate <=> Demethylmenaquinol + Diphosphate + CO2 (R10757, EC 2.5.1.74). Catalysed by 1,4-dihydroxy-2-naphthoate polyprenyltransferase: menA (G5S37_10015).
9. Demethylmenaquinol <=> Menaquinol. Demethylmenaquinol + S-Adenosyl-L-methionine <=> Menaquinol + S-Adenosyl-L-homocysteine (R09736, EC 2.1.1.163). Catalysed by demethylmenaquinone methyltransferase / 2-methoxy-6-polyprenyl-1,4-benzoquinol methylase: G5S37_06035.

Siroheme biosynthesis, glutamyl-tRNA => siroheme (module M00846, partly present):
1. L-Glutamyl-tRNA(Glu) <=> (S)-4-Amino-5-oxopentanoate. L-Glutamyl-tRNA(Glu) + NADPH + H+ <=> (S)-4-Amino-5-oxopentanoate + tRNA(Glu) + NADP+ (R04109, EC 1.2.1.70). Catalysed by glutamyl-tRNA reductase: G5S37_24760.
2. (S)-4-Amino-5-oxopentanoate <=> 5-Aminolevulinate. 5-Aminolevulinate <=> (S)-4-Amino-5-oxopentanoate (R02272, EC 5.4.3.8). Catalysed by glutamate-1-semialdehyde 2,1-aminomutase: hemL (G5S37_01540), G5S37_01610.
3. 5-Aminolevulinate <=> Porphobilinogen. 2 5-Aminolevulinate <=> Porphobilinogen + 2 H2O (R00036, EC 4.2.1.24). Catalysed by porphobilinogen synthase: hemB (G5S37_19435).
4. Porphobilinogen <=> Hydroxymethylbilane. 4 Porphobilinogen + H2O <=> Hydroxymethylbilane + 4 Ammonia (R00084, EC 2.5.1.61). Catalysed by hydroxymethylbilane synthase: hemC (G5S37_24765).
5. Hydroxymethylbilane <=> Uroporphyrinogen III. Hydroxymethylbilane <=> Uroporphyrinogen III + H2O (R03165, EC 4.2.1.75). Catalysed by uroporphyrinogen III methyltransferase / synthase: cobA (G5S37_24775).
6. Uroporphyrinogen III <=> Precorrin 2. 2 S-Adenosyl-L-methionine + Uroporphyrinogen III <=> 2 S-Adenosyl-L-homocysteine + Precorrin 2 (R03194, EC 2.1.1.107). Catalysed by uroporphyrinogen III methyltransferase / synthase: cobA.
7. Precorrin 2 <=> Sirohydrochlorin. Reaction R03947. No gene is listed for this step.
8. Sirohydrochlorin <=> Siroheme. Reaction R02864. No gene is listed for this step.

Adenine ribonucleotide degradation, AMP => Urate (module M00958, partly present):
1. AMP <=> IMP. Reaction R00181. No gene is listed for this step.
